One subsystem of AGORA2 Escherichia coli KTE90, a genome-scale metabolic model of Escherichia coli KTE90, version 2.01: 32 reactions and 51 genes.

- Glycitol + NADP+ ⇌ Aldose + H+ + NADPH in the cytosol. Alditol:NADP+ 1-oxidoreductase, encoded by WP_001058807.1.
- Glycitol + NAD+ ⇌ Aldose + H+ + NADH in the cytosol. Alditol:NAD+ 1-oxidoreductase, encoded by WP_001058807.1.
- NADP+ + D-glucitol ⇌ D-glucose + H+ + NADPH in the cytosol. alpha-D-Glucose:NADP+ 1-oxidoreductase, encoded by WP_001058807.1.
- D-glucose ⇌ D-Fructose in the cytosol. xylose isomerase (EC 5.3.1.5), encoded by (WGU_RS03985 or WP_001149581.1) or (WP_000789986.1 or WGU_RS01700).
- ATP + D-Fructose → ADP + D-Fructose 6-phosphate + H+ in the cytosol. Hexokinase (D-Fructose:ATP) (EC 2.7.1.1, 2.7.1.4), no gene assigned.
- ADP + D-Fructose 6-phosphate ⇌ AMP + D-Fructose 1,6-bisphosphate + H+ in the cytosol. ADP:D-fructose-6-phosphate 1-phosphotransferase, encoded by WGU_RS03015 or WP_000160872.1 or WP_001300603.1.
- D-Mannitol 1-phosphate + NAD+ ⇌ D-Fructose 6-phosphate + H+ + NADH in the cytosol. mannitol-1-phosphate 5-dehydrogenase (EC 1.1.1.17), encoded by (WP_071524575.1 or WP_071524622.1 or WGU_RS03815 or WP_000645424.1) or (WP_071524575.1 or WP_071524622.1 or WGU_RS03815 or WP_000645424.1).
- D-Mannose 6-phosphate ⇌ D-Fructose 6-phosphate in the cytosol. Mannose-6-Phosphate Isomerase (EC 5.3.1.8), encoded by WGU_RS11360 or WGU_RS11485 or WP_001170701.1 or WGU_RS13835.
- NAD+ + D-Sorbitol 6-phosphate ⇌ D-Fructose 6-phosphate + H+ + NADH in the cytosol. sorbitol-6-phosphate dehydrogenase (EC 1.1.1.140), encoded by WGU_RS08305 or WGU_RS08305.
- ATP + D-Fructose → ADP + D-Fructose 1-phosphate + H+ in the cytosol. Ketohexokinase (EC 2.7.1.3), encoded by WGU_RS01945.
- D-Fructose 1-phosphate ⇌ Dihydroxyacetone phosphate + D-Glyceraldehyde in the cytosol. D-Fructose 1-Phosphate D-Glyceraldehyde-3-Phosphate-Lyase (EC 4.1.2.13), encoded by WGU_RS26400 or WGU_RS07130.
- L-Fuculose 1-phosphate ⇌ Dihydroxyacetone phosphate + (S)-lactaldehyde in the cytosol. L-fuculose 1-phosphate aldolase (EC 4.1.2.17), encoded by WGU_RS07805 or WGU_RS06115.
- L-Rhamnulose 1-phosphate ⇌ Dihydroxyacetone phosphate + (S)-lactaldehyde in the cytosol. Rhamnulose-1-phosphate aldolase (EC 4.1.2.19), encoded by WP_001179764.1 or WGU_RS02310.
- ATP + D-Glyceraldehyde → ADP + Glyceraldehyde 3-phosphate + H+ in the cytosol. Triokinase (EC 2.7.1.28), encoded by WGU_RS19405 or WP_001299416.1 or WP_000706355.1.
- 2-(alpha-D-Mannosyl)-3-phosphoglycerate + H2O ⇌ H+ + 2(alpha-D-Mannosyl)-D-glycerate + phosphate in the cytosol. alpha-D-mannosyl-3-phosphoglycerate phosphohydrolase, encoded by WP_000213425.1.
- ATP + Erythritol ⇌ ADP + D-Erythritol 4-phosphate in the cytosol. ATP:erythritol 4-phosphotransferase, encoded by WP_000136788.1 or WGU_RS02195.
- beta-D-fructofuranose 2,6-bisphosphate(4-) + H2O → D-Fructose 6-phosphate + phosphate in the cytosol. Fructose-2, 6-Bisphosphate 2-Phosphatase (EC 3.1.3.46), encoded by WGU_RS19565.
- L-fucose ⇌ L-fuculose in the cytosol. L-fucose isomerase (EC 5.3.1.25), encoded by WP_000724173.1 or WGU_RS07795.
- ATP + L-fuculose → ADP + L-Fuculose 1-phosphate + H+ in the cytosol. L-fuculokinase (EC 2.7.1.51), encoded by WGU_RS07790 or WP_001593640.1.
- ATP + L-fucose → ADP + L-Fucose 1-phosphate + H+ in the cytosol. Fucokinase (EC 2.7.1.52), encoded by WP_000091263.1 or WGU_RS10605.
- ATP + D-Mannose → ADP + H+ + D-Mannose 6-phosphate in the cytosol. Hexokinase (D-Mannose:ATP) (EC 2.7.1.1, 2.7.1.7), no gene assigned.
- D-Mannose 1-phosphate ⇌ D-Mannose 6-phosphate in the cytosol. Phosphomannomutase (EC 5.4.2.8), encoded by WGU_RS11490.
- GDP + H+ + D-Mannose 1-phosphate → GDP-alpha-D-mannose(2-) + phosphate in the cytosol. Mannose-1-Phosphate Guanylyltransferase (GDP) (EC 2.7.7.22), encoded by (WGU_RS11485 or WGU_RS11360) or (WGU_RS11360 or WGU_RS11485).
- GDP-alpha-D-mannose(2-) → GDP-4-dehydro-6-deoxy-alpha-D-mannose(2-) + H2O in the cytosol. GDP-D-Mannose Dehydratase (EC 4.2.1.47), encoded by WP_000048190.1 or WGU_RS11340.
- GDP-4-dehydro-6-deoxy-alpha-D-mannose(2-) + H+ + NADPH → GDP-L-fucose(2-) + NADP+ in the cytosol. GDP-L-Fucose Synthase (EC 1.1.1.271), encoded by WGU_RS11345.
- H2O + mannotriose (beta-1,4) ⇌ D-Galactose + Melibiose in the cytosol. Alpha-galactosidase (EC 3.2.1.22), encoded by WGU_RS01240.
- H2O + D-Mannitol 1-phosphate → D-Mannitol + phosphate in the cytosol. mannitol 1 phosphatase, encoded by WGU_RS16785.
- L-Rhamnose ⇌ L-Rhamnulose in the cytosol. L-rhamnose isomerase (EC 5.3.1.14), encoded by (WGU_RS02305 or WP_001307492.1) or (WGU_RS02305 or WP_001307492.1).
- ATP + L-Rhamnulose → ADP + H+ + L-Rhamnulose 1-phosphate in the cytosol. rhamnulokinase (EC 2.7.1.5), encoded by WP_000144052.1 or WGU_RS02300.
- H2O + NAD+ + Salicylaldehyde ⇌ 2 H+ + NADH + Salicylic acid, o-Hydroxybenzoic acid in the cytosol. salicylaldehyde:NAD+ oxidoreductase, encoded by WP_001289165.1 or WGU_RS04710 or WP_000799956.1.
- NADPH + L-Sorbose 1-phosphate ⇌ NADP+ + D-Sorbitol 6-phosphate in the cytosol. L-sorbose 1-phosphate reductase (EC 1.1.1.-), encoded by WP_000853221.1.
- NADP+ + xylitol ⇌ H+ + NADPH + aldehydo-D-xylose in the cytosol. Xylitol:NADP+ oxidoreductase (EC 1.1.1.179), encoded by WP_001058807.1.

Subsystem: Fructose and mannose metabolism